Pathway: ABC transporters - Staphylococcus aureus CA-347 (MRSA)
KEGG pathway sauc02010
Organism: Staphylococcus aureus CA-347 (MRSA) (Prokaryotes > Bacteria > Bacilli > Staphylococcus)
Genes are placed on KEGG's reference pathway by orthology. The organism may not use every step.
Class: Environmental Information Processing > Membrane transport

Interactions and regulation (reference wiring, genes placed by orthology):
Key: -> activation, -| inhibition, => induced expression, =| repressed expression, --- binding, -+- dissociation, ..> indirect effect, -/- lost interaction, ... state change.
Orthophosphate is linked to the complex of pstB + pstA + pstC + pstS (relation type not given)
Orthophosphoric monoester is linked to the complex of phnC + phnE + phnD (relation type not given)
Teichoic acid is linked to tagH/CA347_1891 [tagH] (relation type not given)
Hemine is linked to the complex of CA347_2438 [hrtA] + CA347_2439 [hrtB] (relation type not given)
Spermidine/Putrescine is linked to the complex of CA347_1014 [potA] + CA347_1015 [potB] + CA347_1016 [potC] + CA347_1017 [potD] (relation type not given)
Molybdate is linked to the complex of CA347_2356 [modC] + modB + modA (relation type not given)
L-Cystine is linked to the complex of tcyC + tcyB + CA347_2493 [tcyA] (relation type not given)
Bacitracin is linked to the complex of CA347_2774 [bceA] + CA347_2775 [bceB] (relation type not given)
L-Arginine/L-Lysine/L-Histidine is linked to the complex of CA347_1846 [artQ] + CA347_1845 [artR] (relation type not given)
Maltose/Maltodextrin is linked to CA347_215 [msmX] (relation type not given)
Betaine/Choline/L-Proline is linked to the complex of proV/CA347_738 [opuA] + opuCC/CA347_739 [opuC] (relation type not given)
Galactose oligosaccharide/Cyclomaltodextrin/Maltodextrin is linked to the complex of CA347_215 [msmX] + CA347_218 [ganQ] + CA347_217 [ganP] + CA347_216 [cycB] (relation type not given)
Bacitracin is linked to CA347_2699 [braE] (relation type not given)
Colistin sulfate/Polymyxin B is linked to the complex of CA347_675 [vraF] + CA347_676 [vraG] (relation type not given)
Melibiose/Raffinose/Isomaltotriose is linked to CA347_215 [msmX] (relation type not given)
Mannitol/D-Sorbitol is linked to CA347_215 [msmX] (relation type not given)
D-Methionine is linked to the complex of metN/metN2 + metI/CA347_456 [metI] + metQ/CA347_457 [metQ] (relation type not given)
Sucrose/Maltose/alpha,alpha-Trehalose is linked to CA347_215 [msmX] (relation type not given)
Oligopeptide is linked to the complex of CA347_906 [oppF] + CA347_905 [oppD] + CA347_904 [oppC] + CA347_903 [oppB] + CA347_907 [oppA] (relation type not given)
Nickel(2+) is linked to the complex of CA347_2542 [nikE] + CA347_2543 [nikD] + CA347_2544 [nikC] + CA347_2545 [nikB] + nikA (relation type not given)
Cellobiose is linked to CA347_215 [msmX] (relation type not given)
alpha-1,5-L-Arabinobiose/alpha-1,5-L-Arabinotriose/alpha-1,5-L-Arabinotetraose is linked to CA347_215 [msmX] (relation type not given)
Chitobiose is linked to CA347_215 [msmX] (relation type not given)
Fe(III)dicitrate is linked to the complex of CA347_2262 [fecB] + CA347_2261 [fecC] + CA347_2260 [fecD] (relation type not given)
Manganese is linked to the complex of CA347_647 [mntA] + CA347_646 [mntB] + CA347_645 [mntC] (relation type not given)
D-Glucose/D-Mannose is linked to CA347_215 [msmX] (relation type not given)
Zinc cation is linked to the complex of CA347_1552 [znuC] + CA347_1551 [znuB] + CA347_2487 [znuA] (relation type not given)
Biotin is linked to CA347_2361 [bioY] (relation type not given)
Biotin is linked to the complex of ecfT/CA347_991 [ecfT] + CA347_2303 [ecfA1] + CA347_2361 [bioY] + ecfA2 (relation type not given)

Genes:
CA347_2356: molybdate transport system ATP-binding protein [K02017; EC 7.3.2.5]
modB (CA347_2357): molybdate transport system permease protein [K02018]
modA (CA347_2358): molybdate transport system substrate-binding protein [K02020]
pstB (CA347_1322): phosphate transport system ATP-binding protein [K02036; EC 7.3.2.1]
pstC (CA347_1324): phosphate transport system permease protein [K02037]
pstA (CA347_1323): phosphate transport system permease protein [K02038]
pstS (CA347_1325): phosphate transport system substrate-binding protein [K02040]
phnC (CA347_154): phosphonate transport system ATP-binding protein [K02041; EC 7.3.2.2]
phnE (CA347_152): phosphonate transport system permease protein [K02042]
phnE (CA347_153): phosphonate transport system permease protein [K02042]
phnD (CA347_155): phosphonate transport system substrate-binding protein [K02044]
metN (CA347_455): D-methionine transport system ATP-binding protein [K02071]
metN2 (CA347_830): D-methionine transport system ATP-binding protein [K02071]
CA347_456: D-methionine transport system permease protein [K02072]
metI (CA347_831): D-methionine transport system permease protein [K02072]
CA347_457: D-methionine transport system substrate-binding protein [K02073]
metQ (CA347_832): D-methionine transport system substrate-binding protein [K02073]
CA347_2493: L-cystine transport system substrate-binding protein [K02424]
CA347_2361: biotin transport system substrate-specific component [K03523]
opuCC (CA347_2526): osmoprotectant transport system substrate-binding protein [K05845]
CA347_739: osmoprotectant transport system substrate-binding protein [K05845]
proV (CA347_2528): osmoprotectant transport system ATP-binding protein [K05847; EC 7.6.2.9]
CA347_738: osmoprotectant transport system ATP-binding protein [K05847; EC 7.6.2.9]
rbsD (CA347_276): D-ribose pyranase [K06726; EC 5.4.99.62]
CA347_1891: teichoic acid transport system ATP-binding protein [K09693; EC 7.5.2.4]
tagH (CA347_651): teichoic acid transport system ATP-binding protein [K09693; EC 7.5.2.4]
CA347_2439: hemin transport system permease protein [K09813]
CA347_2438: hemin transport system ATP-binding protein [K09814; EC 7.6.2.-]
CA347_2487: zinc transport system substrate-binding protein [K09815]
CA347_1551: zinc transport system permease protein [K09816]
CA347_1552: zinc transport system ATP-binding protein [K09817; EC 7.2.2.20]
tcyB (CA347_2492): L-cystine transport system permease protein [K10009]
tcyC (CA347_2491): L-cystine transport system ATP-binding protein [K10010; EC 7.4.2.1]
CA347_215: multiple sugar transport system ATP-binding protein [K10112; EC 7.5.2.-]
CA347_906: oligopeptide transport system ATP-binding protein [K10823]
CA347_2542: nickel transport system ATP-binding protein [K10824; EC 7.2.2.11]
CA347_1017: spermidine/putrescine transport system substrate-binding protein [K11069]
CA347_1016: spermidine/putrescine transport system permease protein [K11070]
CA347_1015: spermidine/putrescine transport system permease protein [K11071]
CA347_1014: spermidine/putrescine transport system ATP-binding protein [K11072; EC 7.6.2.11]
CA347_2774: bacitracin transport system ATP-binding protein [K11631]
CA347_2775: bacitracin transport system permease protein [K11632]
CA347_2509: ATP-binding cassette, subfamily B, bacterial IrtA/YbtP [K14698; EC 7.-.-.-]
CA347_2508: ATP-binding cassette, subfamily B, bacterial IrtB/YbtQ [K14699; EC 7.-.-.-]
CA347_907: oligopeptide transport system substrate-binding protein [K15580]
CA347_903: oligopeptide transport system permease protein [K15581]
CA347_904: oligopeptide transport system permease protein [K15582]
CA347_905: oligopeptide transport system ATP-binding protein [K15583]
nikA (CA347_2546): nickel transport system substrate-binding protein [K15584]
CA347_2545: binding--dependent transport system inner membrane component family protein [K15585]
CA347_2544: nickel transport system permease protein [K15586]
CA347_2543: nickel transport system ATP-binding protein [K15587; EC 7.2.2.11]
CA347_216: arabinogalactan oligomer / maltooligosaccharide transport system substrate-binding protein [K15770]
CA347_217: arabinogalactan oligomer / maltooligosaccharide transport system permease protein [K15771]
CA347_218: arabinogalactan oligomer / maltooligosaccharide transport system permease protein [K15772]
CA347_700: ATP-binding cassette, subfamily C, bacterial CydC [K16012]
CA347_699: ATP-binding cassette, subfamily C, bacterial CydD [K16013]
ecfT (CA347_2301): energy-coupling factor transport system permease protein [K16785]
CA347_991: energy-coupling factor transport system permease protein [K16785]
CA347_2303: energy-coupling factor transport system ATP-binding protein [K16786; EC 7.-.-.-]
ecfA2 (CA347_2302): energy-coupling factor transport system ATP-binding protein [K16787; EC 7.-.-.-]
CA347_2600: putative peptide transport system ATP-binding protein [K16917]
CA347_1846: arginine/lysine/histidine transport system permease protein [K17077, K23059]
bmrA (CA347_657): ATP-binding cassette, subfamily B, bacterial AbcA/BmrA [K18104; EC 7.6.2.2]
CA347_675: cationic antimicrobial peptide transport system ATP-binding protein [K19079]
CA347_676: cationic antimicrobial peptide transport system permease protein [K19080]
CA347_2699: bacitracin transport system permease protein [K19084]
CA347_647: manganese transport system ATP-binding protein [K19973; EC 7.2.2.5]
CA347_645: manganese transport system substrate-binding protein [K19975]
CA347_646: manganese transport system permease protein [K19976]
CA347_1845: arginine/lysine/histidine transport system ATP-binding protein [K23060; EC 7.4.2.1]
CA347_2262: ferric citrate transport system substrate-binding protein [K23181]
CA347_2260: ferric citrate transport system permease protein [K23182]
CA347_2261: ferric citrate transport system permease protein [K23183]
